AGORA2 Bacteroides sp 3 1 40A: CoA synthesis
Organism: Bacteroides sp 3 1 40A
11 reactions and 10 genes.

- apoprotein + CoA → acyl carrier protein + H+ + adenosine 3,5-bismonophosphate(4-) in the cytosol. acyl-carrier protein synthase (EC 2.7.8.7), no gene assigned. MetaNetX MNXR81542.
- 3-methyl-2-oxobutanoate + H2O + 5,10-Methylenetetrahydrofolate → 2-Dehydropantoate + 5,6,7,8-Tetrahydrofolate in the cytosol. 3-methyl-2-oxobutanoate hydroxymethyltransferase (EC 2.1.2.11), encoded by 469593.3.4020.peg. MetaNetX MNXR3626.
- 2-Dehydropantoate + H+ + NADPH → NADP+ + (R)-Pantoate in the cytosol. 2-dehydropantoate 2-reductase (EC 1.1.1.169), encoded by 469593.3.819.peg.
- beta-alanine + ATP + (R)-Pantoate → AMP + H+ + (R)-Pantothenate + Diphosphate in the cytosol. pantothenate synthase (EC 6.3.2.1), encoded by 469593.3.1338.peg. MetaNetX MNXR4088.
- ATP + (R)-Pantothenate → D-4-Phosphopantothenate + ADP + H+ in the cytosol. Pantothenate Kinase (EC 2.7.1.33), encoded by 469593.3.1631_8.peg or 469593.3.3146_9.peg. Rhea 16376; KEGG R03018; MetaNetX MNXR103050.
- D-4-Phosphopantothenate + ATP + L-cysteine → N-((R)-4-Phosphopantothenoyl)-L-cysteine + AMP + H+ + Diphosphate in the cytosol. Phosphopantothenate-Cysteine Ligase (EC 6.3.2.-, 6.3.2.5), encoded by 469593.3.peg.1329. Rhea 25159; KEGG R04230; MetaNetX MNXR103120.
- N-((R)-4-Phosphopantothenoyl)-L-cysteine + H+ → CO2 + Pantetheine 4-phosphate in the cytosol. Phosphopantothenoylcysteine Decarboxylase (EC 4.1.1.36), encoded by 469593.3.1329.peg. Rhea 16796; KEGG R03269; MetaNetX MNXR103098.
- ATP + H+ + Pantetheine 4-phosphate → Dephospho-CoA + Diphosphate in the cytosol. Phosphopantetheine Adenylyltransferase (Ec 2.7.7.3), encoded by 469593.3.305_16.peg or 469593.3.791_15.peg. MetaNetX MNXR4514.
- ATP + Dephospho-CoA → ADP + CoA + H+ in the cytosol. Dephospho Coenzyme A Kinase (EC 2.7.1.24), encoded by 469593.3.2124_12.peg. Rhea 18248; KEGG R00130; MetaNetX MNXR97762.
- ATP + pantetheine ⇌ ADP + H+ + Pantetheine 4-phosphate in the cytosol. ATP:Pantothenate 4-Phosphotransferase (EC 2.7.1.33), encoded by 469593.3.1631_8.peg or 469593.3.3146_9.peg. MetaNetX MNXR5843.
- D-4-Phosphopantothenate + CTP + L-cysteine → N-((R)-4-Phosphopantothenoyl)-L-cysteine + CMP + H+ + Diphosphate in the cytosol. (R)-4-Phosphopantothenate:L-Cysteine Ligase Ec:6.3.2.5, encoded by 469593.3.1329.peg. MetaNetX MNXR4400.